Galactose metabolism in Parabacteroides johnsonii DSM 18315
Subsystem of AGORA2 Parabacteroides johnsonii DSM 18315, a genome-scale metabolic model of Parabacteroides johnsonii DSM 18315, version 2.01. It holds 5 reactions and 24 genes.
Reactions are grouped by the subsystem they have in other AGORA2 strains.

1. b-galactosidase, EC 3.2.1.23
   H2O + Lactose -> D-Galactose + D-glucose  (cytoplasm)
   Genes: 537006.5.peg.1137 or (537006.5.peg.1556 and 537006.5.peg.2583 and 537006.5.peg.2690) or 537006.5.peg.1576 or 537006.5.peg.1995 or 537006.5.peg.2448 or 537006.5.peg.2455 or (537006.5.peg.2526 and 537006.5.peg.2527) or 537006.5.peg.2663 or 537006.5.peg.2795 or 537006.5.peg.3413 or 537006.5.peg.345 or (537006.5.peg.3534 and 537006.5.peg.3535) or 537006.5.peg.3544 or 537006.5.peg.369 or 537006.5.peg.3874 or 537006.5.peg.403 or 537006.5.peg.478 or 537006.5.peg.995

2. Galactokinase, EC 2.7.1.6
   ATP + D-Galactose -> ADP + D-galactopyranose 1-phosphate + H+  (cytoplasm)
   Genes: 537006.5.peg.991

3. UDPglucose-Hexose-1-Phosphate Uridylyltransferase, EC 2.7.7.12
   D-galactopyranose 1-phosphate + UDPglucose <-> D-Glucose 1-phosphate + UDP-D-galactose(2-)  (cytoplasm)

4. UTP-Glucose-1-Phosphate Uridylyltransferase, EC 2.7.7.9
   D-Glucose 1-phosphate + H+ + UTP <-> Diphosphate + UDPglucose  (cytoplasm)

5. UDPglucose 4-Epimerase, EC 5.1.3.2
   UDPglucose <-> UDP-D-galactose(2-)  (cytoplasm)
   Genes: 537006.5.peg.3149

Genes: 537006.5.peg.991, 537006.5.peg.1137, 537006.5.peg.1556, 537006.5.peg.2583, 537006.5.peg.2690, 537006.5.peg.1576, 537006.5.peg.1995, 537006.5.peg.2448, 537006.5.peg.2455, 537006.5.peg.2526, 537006.5.peg.2527, 537006.5.peg.2663, 537006.5.peg.2795, 537006.5.peg.3413, 537006.5.peg.345, 537006.5.peg.3534, 537006.5.peg.3535, 537006.5.peg.3544, 537006.5.peg.369, 537006.5.peg.3874, 537006.5.peg.403, 537006.5.peg.478, 537006.5.peg.995, 537006.5.peg.3149